One subsystem of AGORA2 Klebsiella pneumoniae subsp pneumoniae KPNIH19, a genome-scale metabolic model of Klebsiella pneumoniae subsp pneumoniae KPNIH19, version 2.01: 12 reactions and 14 genes.
Reactions are grouped by the subsystem they have in other AGORA2 strains.

1. N-Acetyl-D-galactosaminyl-(N-acetylneuraminyl)-D-galactosyl-D-glucosylceramide Hydrolase
   N-Acetyl-D-galactosaminyl-1,4-beta-N-acetylneuraminyl-2,3-alpha-D- galactosyl-1,4-beta-D-glucosylceramide + H2O <=> N-acetylneuraminate + GA2  (cytoplasm)
   Genes: KPNIH19_RS24885 or WP_004151964.1 or WP_002912825.1 or KPNIH19_RS09325 or KPNIH19_RS23645

2. (N-Acetylneuraminyl)-D-galactosyl-D-glucosylceramide hydrolase
   beta-D-Galactosyl-1,4-beta-D-glucosylceramide + N-acetylneuraminate <=> alpha-N-acetylneuraminosyl-(2->3)-beta-D-galactosyl-(1->4)-beta-D-glucosylceramide(1-) + H2O  (cytoplasm)
   Genes: KPNIH19_RS09325 or WP_002912825.1 or WP_004151964.1 or KPNIH19_RS23645 or KPNIH19_RS24885

3. beta-D-Galactosyl-1,4-beta-D-glucosylceramide galactohydrolase
   beta-D-Galactosyl-1,4-beta-D-glucosylceramide + H2O <=> D-Galactose + D-glucosyl-N-acylsphingosine  (cytoplasm)
   Genes: WP_002892001.1 or KPNIH19_RS26155 or KPNIH19_RS11660 or KPNIH19_RS05690

4. beta-D-Galactosyl-1,4-beta-D-glucosylceramide galactohydrolase
   beta-D-Galactosyl-1,4-beta-D-glucosylceramide + H2O <=> beta D-Galactose + D-glucosyl-N-acylsphingosine  (cytoplasm)
   Genes: WP_002892001.1 or KPNIH19_RS11660 or KPNIH19_RS05690 or KPNIH19_RS26155

5. Phosphatidate Phosphatase, EC 3.1.3.4
   ceramide 1-phosphate(2-) + H2O => N-acylsphingosine + phosphate  (cytoplasm)
   Genes: WP_002911505.1

6. Sphingomyelin Synthase (Homo Sapiens)
   N-acylsphingosine + Phosphatidylcholine => diglyceride + sphingomyelin betaine  (cytoplasm)
   Genes: WP_002921035.1
   MetaNetX MNXR104453

7. Sphingomyelin Phosphodiesterase, EC 3.1.4.12
   H2O + sphingomyelin betaine => choline phosphate(1-) + N-acylsphingosine + H+  (cytoplasm)
   Genes: KPNIH19_RS17380 or WP_002886704.1

8. S-Adenosyl-L-Methionine:Phosphodimethylethanolamine N-Methyltransferase, EC 2.1.1.103
   Phosphodimethylethanolamine + S-Adenosyl-L-methionine <=> S-Adenosyl-L-homocysteine + choline phosphate(1-)  (cytoplasm)
   Genes: WP_004150429.1
   KEGG R06869; MetaNetX MNXR105386

9. S-Adenosyl-L-Methionine:Methylethanolamine Phosphate N-Methyltransferase, EC 2.1.1.103
   N-methylethanolaminium phosphate(1-) + S-Adenosyl-L-methionine <=> Phosphodimethylethanolamine + S-Adenosyl-L-homocysteine + 2 H+  (cytoplasm)
   Genes: WP_004150429.1
   KEGG R06868; MetaNetX MNXR105385

10. Phosphatidate Phosphatase, EC 3.1.3.4
   H2O + sphingosine 1-phosphate(1-) => phosphate + sphingosine(1+)  (cytoplasm)
   Genes: WP_002911505.1

11. Sialidase, Cytosol (Neu2)
   N-acetylneuraminosyl-D-galactosyl-N-acetyl-D-galactosaminyl-(N-acetylneuraminosyl)-D-galactosyl-D-glucosylceramide dianion + H2O => N-acetylneuraminate + ganglioside GM1  (cytoplasm)
   Genes: KPNIH19_RS24885 or WP_002912825.1 or WP_004151964.1 or KPNIH19_RS09325 or KPNIH19_RS23645

12. 3-Sn-Phosphatidate Phosphohydrolase Sphingolipid Metabolism, EC 3.1.3.4
   H2O + (2S,3R)-2-azaniumyl-3-hydroxyoctadecyl phosphate => phosphate + sphinganine(1+)  (cytoplasm)
   Genes: WP_002911505.1

Genes: KPNIH19_RS24885, WP_004151964.1, WP_002912825.1, KPNIH19_RS09325, KPNIH19_RS23645, WP_002892001.1, KPNIH19_RS26155, KPNIH19_RS11660, KPNIH19_RS05690, WP_002911505.1, KPNIH19_RS17380, WP_002886704.1, WP_002921035.1, WP_004150429.1

Subsystem: Sphingolipid metabolism